One subsystem of Lactobacillus reuteri strain M27U15 (Tjmoutinho/Lactobacillus), a genome-scale metabolic model of Limosilactobacillus reuteri: 6 reactions and 1 gene.
The model file names no subsystems; reactions are grouped by the subsystem or pathway that their identifiers have in BiGG, VMH, KEGG or MetaCyc, so a group may be only a fragment of its pathway.

reaction | equation | compartment | EC | gene rule | PMID
hydroxycinnamoyl-CoA:anthocyanidin 3,5-diglucoside 5-O-glucoside-6'''-O-hydroxycinnamoyltransferase | 4-Coumaroyl-CoA + Pelargonin <-> CoA + Pelargonidin 3-O-beta-D-glucoside 5-O-(6-coumaroyl-beta-D-glucoside) | cytosol | 2.3.1.153 | 1598_._308_._peg_._1634 | -
hydroxycinnamoyl-CoA:anthocyanidin 3,5-diglucoside 5-O-glucoside-6'''-O-hydroxycinnamoyltransferase | Caffeoyl-CoA + Cyanin <-> CoA + Cyanidin 3-glucoside 5-caffeoylglucoside | cytosol | 2.3.1.153 | 1598_._308_._peg_._1634 | -
hydroxycinnamoyl-CoA:anthocyanidin 3,5-diglucoside 5-O-glucoside-6'''-O-hydroxycinnamoyltransferase | Caffeoyl-CoA + Delphin <-> CoA + Delphinidin 3-glucoside 5-caffoyl-glucoside | cytosol | 2.3.1.153 | 1598_._308_._peg_._1634 | -
hydroxycinnamoyl-CoA:anthocyanidin 3,5-diglucoside 5-O-glucoside-6'''-O-hydroxycinnamoyltransferase | 4-Coumaroyl-CoA + Delphin <-> CoA + Delphinidin 3-O-beta-D-glucoside 5-O-(6-coumaroyl-beta-D-glucoside) | cytosol | 2.3.1.153 | 1598_._308_._peg_._1634 | -
hydroxycinnamoyl-CoA:anthocyanidin 3,5-diglucoside 5-O-glucoside-6'''-O-hydroxycinnamoyltransferase | Caffeoyl-CoA + Pelargonin <-> CoA + Pelargonidin 3-glucoside 5-caffeoylglucoside | cytosol | 2.3.1.153 | 1598_._308_._peg_._1634 | -
hydroxycinnamoyl-CoA:anthocyanidin 3,5-diglucoside 5-O-glucoside-6'''-O-hydroxycinnamoyltransferase | 4-Coumaroyl-CoA + Cyanin <-> CoA + Cyanidin 3-O-beta-D-glucoside 5-O-(6-coumaroyl-beta-D-glucoside) | cytosol | 2.3.1.153 | 1598_._308_._peg_._1634 | -

Subsystem: Anthocyanin biosynthesis